Pathway: Biosynthesis of secondary metabolites - Methylobacterium terrae (part 2 of 3)
KEGG pathway mtea01110
Organism: Methylobacterium terrae (Prokaryotes > Bacteria > Alphaproteobacteria > Methylobacterium)
The steps and any description are KEGG's general ones. This genome's genes are matched to them by orthology.

## Ubiquinone biosynthesis, prokaryotes, chorismate (+ polyprenyl-PP) => ubiquinol (module M00117, partly present)
Step 3: 4-Hydroxy-3-polyprenylbenzoate <=> 2-Polyprenylphenol. Reaction R04985. No gene is listed for this step.
Step 4: 2-Polyprenylphenol <=> 2-Polyprenyl-6-hydroxyphenol. Reaction R08768. No gene is listed for this step.
Step 5: 2-Polyprenyl-6-hydroxyphenol <=> 2-Polyprenyl-6-methoxyphenol. 2-Polyprenyl-6-hydroxyphenol + S-Adenosyl-L-methionine <=> 2-Polyprenyl-6-methoxyphenol + S-Adenosyl-L-homocysteine (R08769, EC 2.1.1.222). Catalysed by 2-polyprenyl-6-hydroxyphenyl methylase / 3-demethylubiquinone-9 3-methyltransferase: DK419_07820.
Step 6: 2-Polyprenyl-6-methoxyphenol <=> 2-Methoxy-6-all-trans-polyprenyl-1,4-benzoquinol. 2-Polyprenyl-6-methoxyphenol + Oxygen <=> 2-Methoxy-6-all-trans-polyprenyl-1,4-benzoquinol + H2O (R12658, EC 1.14.13.-). Catalysed by 2-octaprenyl-6-methoxyphenol hydroxylase: DK419_18630, DK419_26915.
Step 7: 2-Methoxy-6-all-trans-polyprenyl-1,4-benzoquinol <=> 5-Methoxy-2-methyl-3-(all-trans-polyprenyl)benzene-1,4-diol. S-Adenosyl-L-methionine + 2-Methoxy-6-all-trans-polyprenyl-1,4-benzoquinol <=> S-Adenosyl-L-homocysteine + 5-Methoxy-2-methyl-3-(all-trans-polyprenyl)benzene-1,4-diol (R09737, EC 2.1.1.201). Catalysed by demethylmenaquinone methyltransferase / 2-methoxy-6-polyprenyl-1,4-benzoquinol methylase: DK419_15350.
Step 8: 5-Methoxy-2-methyl-3-(all-trans-polyprenyl)benzene-1,4-diol <=> 3-Demethylubiquinol. Reaction R12067. No gene is listed for this step.
Step 9: 3-Demethylubiquinol <=> Ubiquinol. S-Adenosyl-L-methionine + 3-Demethylubiquinol <=> S-Adenosyl-L-homocysteine + Ubiquinol (R12657, EC 2.1.1.64). Catalysed by 2-polyprenyl-6-hydroxyphenyl methylase / 3-demethylubiquinone-9 3-methyltransferase: DK419_07820.

## Ornithine-ammonia cycle (module M00978, partly present)
Step 1: Ammonia <=> L-Glutamine. ATP + L-Glutamate + Ammonia <=> ADP + Orthophosphate + L-Glutamine (R00253, EC 6.3.1.2). Catalysed by glutamine synthetase: DK419_03965, glnA (DK419_22310).
Step 2: L-Glutamine <=> Carbamoyl phosphate. 2 ATP + L-Glutamine + HCO3- + H2O <=> 2 ADP + Orthophosphate + L-Glutamate + Carbamoyl phosphate (R00575, EC 6.3.5.5). Catalysed by carbamoyl-phosphate synthase large subunit: DK419_02145; carbamoyl-phosphate synthase small subunit: DK419_23080.
Step 3: Carbamoyl phosphate <=> L-Citrulline. Carbamoyl phosphate + L-Ornithine <=> Orthophosphate + L-Citrulline (R01398, EC 2.1.3.3). Catalysed by ornithine carbamoyltransferase: argF (DK419_05590).
Step 4: L-Citrulline <=> N-(L-Arginino)succinate. ATP + L-Citrulline + L-Aspartate <=> AMP + Diphosphate + N-(L-Arginino)succinate (R01954, EC 6.3.4.5). Catalysed by argininosuccinate synthase: DK419_21055.
Step 5: N-(L-Arginino)succinate <=> L-Arginine. N-(L-Arginino)succinate <=> Fumarate + L-Arginine (R01086, EC 4.3.2.1). Catalysed by argininosuccinate lyase: argH (DK419_22830).
Step 6: L-Arginine <=> CO2 + Ammonia. Reaction R13308. No gene is listed for this step.

## Trehalose biosynthesis, D-glucose-1P => trehalose (module M00565, partly present)
Step 1: D-Glucose 1-phosphate <=> ADP-glucose. Reaction R00948. No gene is listed for this step.
Step 2: ADP-glucose <=> Amylose. ADP-glucose + Amylose <=> ADP + Amylose (R02421, EC 2.4.1.21). Catalysed by starch synthase: DK419_05150.
Step 3: Amylose <=> Starch (R02110, EC 2.4.1.18). Catalysed by 1,4-alpha-glucan branching enzyme: DK419_00515.
Step 4: Starch <=> Maltodextrin. Starch + n H2O <=> (n+1) Maltodextrin (R11261, EC 3.2.1.68). Catalysed by isoamylase: glgX (DK419_01705), glgX (DK419_03270).
Step 5: Maltodextrin <=> 1-alpha-D-[(1->4)-alpha-D-Glucosyl](n-1)-alpha-D-glucopyranoside. Reaction R01824. No gene is listed for this step.
Step 6: 1-alpha-D-[(1->4)-alpha-D-Glucosyl](n-1)-alpha-D-glucopyranoside <=> alpha,alpha-Trehalose. 1-alpha-D-[(1->4)-alpha-D-Glucosyl](n-1)-alpha-D-glucopyranoside + H2O <=> alpha,alpha-Trehalose + Maltodextrin (R11256, EC 3.2.1.141). Catalysed by maltooligosyltrehalose trehalohydrolase: treZ (DK419_00535).

## C10-C20 isoprenoid biosynthesis, bacteria (module M00364, partly present)
Step 1: Dimethylallyl diphosphate + Isopentenyl diphosphate <=> Geranyl diphosphate. Dimethylallyl diphosphate + Isopentenyl diphosphate <=> Diphosphate + Geranyl diphosphate (R01658, EC 2.5.1.1). Catalysed by farnesyl diphosphate synthase: DK419_21030; geranylgeranyl diphosphate synthase, type II: DK419_04900.
Step 2: Geranyl diphosphate + Isopentenyl diphosphate <=> trans,trans-Farnesyl diphosphate. Geranyl diphosphate + Isopentenyl diphosphate <=> Diphosphate + trans,trans-Farnesyl diphosphate (R02003, EC 2.5.1.10). Catalysed by farnesyl diphosphate synthase: DK419_21030; geranylgeranyl diphosphate synthase, type II: DK419_04900.
Step 3: trans,trans-Farnesyl diphosphate + Isopentenyl diphosphate <=> Geranylgeranyl diphosphate. trans,trans-Farnesyl diphosphate + Isopentenyl diphosphate <=> Diphosphate + Geranylgeranyl diphosphate (R02061, EC 2.5.1.29). Catalysed by geranylgeranyl diphosphate synthase, type II: DK419_04900.

## Pantothenate biosynthesis, valine/L-aspartate => pantothenate (module M00119, partly present)
Step 1: L-Valine <=> 3-Methyl-2-oxobutanoic acid. Reaction R01214 (DK419_03975, DK419_21250, DK419_26790), as in step 5 of module M00019.
Step 2: 3-Methyl-2-oxobutanoic acid <=> 2-Dehydropantoate. Reaction R01226. No gene is listed for this step.
Step 3: 2-Dehydropantoate <=> (R)-Pantoate. (R)-Pantoate + NADP+ <=> 2-Dehydropantoate + NADPH + H+ (R02472, EC 1.1.1.169). Catalysed by 2-dehydropantoate 2-reductase: DK419_06280, DK419_07560, DK419_27530.
Step 4: New starting compound: L-Aspartate <=> beta-Alanine. Reaction R00489. No gene is listed for this step.
Step 5: (R)-Pantoate + beta-Alanine <=> Pantothenate. ATP + (R)-Pantoate + beta-Alanine <=> AMP + Diphosphate + Pantothenate (R02473, EC 6.3.2.1). Catalysed by pantoate--beta-alanine ligase: DK419_20185.

## Further reactions
  3-Oxo-OPC8-CoA <=> OPC6-CoA. OPC6-CoA + Acetyl-CoA <=> CoA + 3-Oxo-OPC8-CoA (R07891, EC 2.3.1.16). Catalysed by acetyl-CoA acyltransferase: DK419_06450.
  3-Oxo-OPC6-CoA <=> OPC4-CoA. OPC4-CoA + Acetyl-CoA <=> CoA + 3-Oxo-OPC6-CoA (R07895, EC 2.3.1.16). Catalysed by acetyl-CoA acyltransferase: DK419_06450.
  3-Oxo-OPC4-CoA <=> (+)-7-Isojasmonic acid CoA. (+)-7-Isojasmonic acid CoA + Acetyl-CoA <=> CoA + 3-Oxo-OPC4-CoA (R07899, EC 2.3.1.16). Catalysed by acetyl-CoA acyltransferase: DK419_06450.
  Acetyl-CoA <=> Acetoacetyl-CoA. 2 Acetyl-CoA <=> CoA + Acetoacetyl-CoA (R00238, EC 2.3.1.16, 2.3.1.9). Catalysed by acetyl-CoA C-acetyltransferase: DK419_06450, DK419_06780, DK419_08990, DK419_09005, DK419_11775, DK419_21525.
  (S)-3-Hydroxy-3-methylglutaryl-CoA <=> (R)-Mevalonate. (R)-Mevalonate + CoA + 2 NAD+ <=> (S)-3-Hydroxy-3-methylglutaryl-CoA + 2 NADH + 2 H+ (R02081, EC 1.1.1.88). Catalysed by hydroxymethylglutaryl-CoA reductase: DK419_06665.
  (5S,6S)-6-Amino-5-hydroxycyclohexa-1,3-diene-1-carboxylate <=> (1R,6S)-6-Amino-5-oxocyclohex-2-ene-1-carboxylate (R09707, EC 5.3.3.17). Catalysed by trans-2,3-dihydro-3-hydroxyanthranilate isomerase: DK419_08860.
  5-Methylphenazine-1-carboxylate <=> Pyocyanine. 5-Methylphenazine-1-carboxylate + NADH + Oxygen <=> Pyocyanine + NAD+ + CO2 + H2O (R11346, EC 1.14.13.218). Catalysed by 5-methylphenazine-1-carboxylate 1-monooxygenase: DK419_08600.
  Demethylmenaquinol <=> Menaquinol. Demethylmenaquinol + S-Adenosyl-L-methionine <=> Menaquinol + S-Adenosyl-L-homocysteine (R09736, EC 2.1.1.163). Catalysed by demethylmenaquinone methyltransferase / 2-methoxy-6-polyprenyl-1,4-benzoquinol methylase: DK419_15350.
  D-Fructose 6-phosphate <=> D-Mannose 6-phosphate. D-Mannose 6-phosphate <=> D-Fructose 6-phosphate (R00772, EC 5.3.1.8). Catalysed by mannose-1-phosphate guanylyltransferase / mannose-6-phosphate isomerase: DK419_20855.
  D-Mannose 6-phosphate <=> D-Mannose 1-phosphate (R01818, EC 5.4.2.8). Catalysed by phosphomannomutase: DK419_09420.
  D-Mannose 1-phosphate <=> GDP-mannose. GTP + D-Mannose 1-phosphate <=> Diphosphate + GDP-mannose (R00885, EC 2.7.7.13). Catalysed by mannose-1-phosphate guanylyltransferase / mannose-6-phosphate isomerase: DK419_20855.
  Glycine <=> 5-Aminolevulinate. Succinyl-CoA + Glycine <=> 5-Aminolevulinate + CoA + CO2 (R00830, EC 2.3.1.37). Catalysed by 5-aminolevulinate synthase: hemA (DK419_05070), hemA (DK419_20680).
  Anthranilate <=> Anthraniloyl-CoA. ATP + Anthranilate + CoA <=> AMP + Diphosphate + Anthraniloyl-CoA (R00982, EC 6.2.1.32). Catalysed by 2-aminobenzoate-CoA ligase: DK419_08625.
  Anthraniloyl-CoA <=> 2-Methylquinolin-4-ol. Anthraniloyl-CoA + 2 Malonyl-CoA <=> 2-Methylquinolin-4-ol + 3 CO2 + 3 CoA (R12049, EC 2.3.1.-). Catalysed by acyl carrier protein: DK419_07905, DK419_12325.
  Indoleglycerol phosphate <=> Indole. Indoleglycerol phosphate <=> Indole + D-Glyceraldehyde 3-phosphate (R02340, EC 4.2.1.20). Catalysed by tryptophan synthase alpha chain: DK419_27595; tryptophan synthase beta chain: trpB.
  L-Methionine <=> S-Adenosyl-L-methionine. Orthophosphate + Diphosphate + S-Adenosyl-L-methionine <=> ATP + L-Methionine + H2O (R00177, EC 2.5.1.6). Catalysed by S-adenosylmethionine synthetase: DK419_01025.
  L-Tryptophan <=> Tryptamine. L-Tryptophan <=> Tryptamine + CO2 (R00685, EC 4.1.1.105, 4.1.1.28). Catalysed by aromatic-L-amino-acid/L-tryptophan decarboxylase: DK419_02940.
  gamma-Carotene <=> 1'-Hydroxy-gamma-carotene. gamma-Carotene + H2O <=> 1'-Hydroxy-gamma-carotene (R07516, EC 4.2.1.131). Catalysed by carotenoid 1,2-hydratase: DK419_04890.
  1'-Hydroxy-1',2'-dihydro-beta,psi-caroten-4'-one <=> Thiothece-474. 1'-Hydroxy-1',2'-dihydro-beta,psi-caroten-4'-one + S-Adenosyl-L-methionine <=> Thiothece-474 + S-Adenosyl-L-homocysteine (R12753, EC 2.1.1.210). Catalysed by demethylspheroidene O-methyltransferase: DK419_04910.
  Prephenate <=> Phenylpyruvate. Prephenate <=> Phenylpyruvate + H2O + CO2 (R01373, EC 4.2.1.51, 4.2.1.91). Catalysed by cyclohexadienyl dehydratase: DK419_13885, DK419_14760; prephenate dehydratase: DK419_12500.
  Phenylpyruvate <=> L-Phenylalanine. L-Phenylalanine + 2-Oxoglutarate <=> Phenylpyruvate + L-Glutamate (R00694, EC 2.6.1.1, 2.6.1.9). Catalysed by aspartate aminotransferase: DK419_27860; histidinol-phosphate aminotransferase: DK419_22205.
  L-Arogenate <=> L-Tyrosine. L-Arogenate + NAD+ <=> L-Tyrosine + CO2 + NADH + H+ (R00732, EC 1.3.1.43). Catalysed by cyclohexadieny/prephenate dehydrogenase: DK419_22200.
  L-Arogenate <=> L-Phenylalanine. L-Arogenate <=> L-Phenylalanine + H2O + CO2 (R00691, EC 4.2.1.51, 4.2.1.91). Catalysed by cyclohexadienyl dehydratase: DK419_13885, DK419_14760; prephenate dehydratase: DK419_12500.
  3-Dehydroshikimate <=> 3,4-Dihydroxybenzoate. 3-Dehydroshikimate <=> 3,4-Dihydroxybenzoate + H2O (R01627, EC 4.2.1.118). Catalysed by 3-dehydroshikimate dehydratase: DK419_05540.
  L-Glutamate + L-Cysteine => gamma-L-Glutamyl-L-cysteine. ATP + L-Glutamate + L-Cysteine <=> ADP + Orthophosphate + gamma-L-Glutamyl-L-cysteine (R00894, EC 6.3.2.2). Catalysed by glutamate---cysteine ligase: DK419_09075.
  L-Histidine => Hercynine. L-Histidine + 3 S-Adenosyl-L-methionine + H+ <=> Hercynine + 3 S-Adenosyl-L-homocysteine (R01169, EC 2.1.1.44). Catalysed by L-histidine Nalpha-methyltransferase: egtD (DK419_18810).
  trans,trans-Farnesyl diphosphate <=> di-trans,poly-cis-Undecaprenyl diphosphate. trans,trans-Farnesyl diphosphate + 8 Isopentenyl diphosphate <=> di-trans,poly-cis-Undecaprenyl diphosphate + 8 Diphosphate (R06447, EC 2.5.1.31). Catalysed by undecaprenyl diphosphate synthase: DK419_22540, uppS (DK419_25315).
  trans,trans-Farnesyl diphosphate <=> all-trans-Octaprenyl diphosphate. trans,trans-Farnesyl diphosphate + 5 Isopentenyl diphosphate <=> all-trans-Octaprenyl diphosphate + 5 Diphosphate (R09248, EC 2.5.1.90). Catalysed by octaprenyl-diphosphate synthase: DK419_18295.
  Acyl-carrier protein + Malonyl-CoA <=> Malonyl-[acyl-carrier protein]. Malonyl-CoA + Acyl-carrier protein <=> CoA + Malonyl-[acyl-carrier protein] (R01626, EC 2.3.1.39). Catalysed by [acyl-carrier-protein] S-malonyltransferase: fabD (DK419_07915).
  Acetyl-CoA <=> Malonyl-CoA. ATP + Acetyl-CoA + HCO3- <=> ADP + Orthophosphate + Malonyl-CoA (R00742, EC 6.4.1.2). Catalysed by acetyl-CoA carboxylase, biotin carboxylase subunit: accC (DK419_18600); acetyl-CoA carboxylase carboxyl transferase subunit alpha: DK419_22810; acetyl-CoA carboxylase carboxyl transferase subunit beta: DK419_27600; acetyl-CoA carboxylase biotin carboxyl carrier protein: accB (DK419_18595).
  Acetaldehyde <=> Acetate. Acetaldehyde + NAD+ + H2O <=> Acetate + NADH + H+ (R00710, EC 1.2.1.3). Catalysed by aldehyde dehydrogenase (NAD+): DK419_03720, DK419_03795, DK419_23765.
  Acetate <=> Acetyl-CoA. ATP + Acetate + CoA <=> AMP + Diphosphate + Acetyl-CoA (R00235, EC 6.2.1.1). Catalysed by acetyl-CoA synthetase: DK419_02830, acs (DK419_07690), DK419_15710.
  Propanoyl-CoA + Acetyl-CoA <=> 2-Methylacetoacetyl-CoA. Propanoyl-CoA + Acetyl-CoA <=> CoA + 2-Methylacetoacetyl-CoA (R00927, EC 2.3.1.16). Catalysed by acetyl-CoA acyltransferase: DK419_06450.
  Acetaldehyde <=> Acetate. Acetaldehyde + NADP+ + H2O <=> Acetate + NADPH + H+ (R00711, EC 1.2.1.-). Catalysed by aldehyde dehydrogenase: DK419_01600.
  Malonyl-CoA <=> Dodecanoyl-[acyl-carrier protein]. Malonyl-CoA + Acetyl-CoA <=> Dodecanoyl-[acyl-carrier protein] (R11671). Catalysed by 3-oxoacyl-[acyl-carrier protein] reductase: fabG (DK419_07910), DK419_08685, DK419_12275, DK419_15335, DK419_22835; enoyl-[acyl-carrier protein] reductase I: DK419_04775, DK419_06905, DK419_12815; [acyl-carrier-protein] S-malonyltransferase: fabD.
  4-Hydroxybenzoyl-CoA <=> 4-Hydroxybenzoate. 4-Hydroxybenzoyl-CoA + H2O <=> 4-Hydroxybenzoate + CoA (R01301, EC 3.1.2.23). Catalysed by 4-hydroxybenzoyl-CoA thioesterase: DK419_20365.
  L-Aspartate <=> Oxaloacetate. L-Aspartate + 2-Oxoglutarate <=> Oxaloacetate + L-Glutamate (R00355, EC 2.6.1.1). Catalysed by aspartate aminotransferase: DK419_27860.
  Oxaloacetate <=> Phosphoenolpyruvate. ATP + Oxaloacetate <=> ADP + Phosphoenolpyruvate + CO2 (R00341, EC 4.1.1.49). Catalysed by phosphoenolpyruvate carboxykinase (ATP): DK419_28330.
  Pyruvate <=> Phosphoenolpyruvate. ATP + Pyruvate <=> ADP + Phosphoenolpyruvate (R00200, EC 2.7.1.40). Catalysed by pyruvate kinase: pyk (DK419_08090), pyk (DK419_15630), pyk (DK419_25175).
  Pyruvate <=> Acetyl-CoA. Pyruvate + CoA + NAD+ <=> Acetyl-CoA + CO2 + NADH + H+ (R00209, EC 1.2.1.104). Catalysed by pyruvate dehydrogenase E1 component subunit alpha: pdhA (DK419_25420); pyruvate dehydrogenase E1 component subunit beta: DK419_25415; pyruvate dehydrogenase E1 component: aceE (DK419_03875), DK419_20460; dihydrolipoyl dehydrogenase: lpdA, DK419_07880, DK419_08440; pyruvate dehydrogenase E2 component (dihydrolipoyllysine-residue acetyltransferase): aceF (DK419_03870), DK419_25400.
  3,4-Dihydroxy-L-phenylalanine <=> Dopamine. 3,4-Dihydroxy-L-phenylalanine <=> Dopamine + CO2 (R02080, EC 4.1.1.28). Catalysed by aromatic-L-amino-acid/L-tryptophan decarboxylase: DK419_02940.
  Dopamine <=> 3,4-Dihydroxyphenylacetaldehyde. Dopamine + H2O + Oxygen <=> 3,4-Dihydroxyphenylacetaldehyde + Ammonia + Hydrogen peroxide (R04300, EC 1.4.3.4). Catalysed by monoamine oxidase: DK419_23105.
  L-Tyrosine <=> 3,4-Dihydroxy-L-phenylalanine. L-Tyrosine + Oxygen <=> 3,4-Dihydroxy-L-phenylalanine + H2O (R00731, EC 1.14.18.1). Catalysed by tyrosinase: DK419_00340.
  L-Tyrosine <=> 3-(4-Hydroxyphenyl)pyruvate. L-Tyrosine + 2-Oxoglutarate <=> 3-(4-Hydroxyphenyl)pyruvate + L-Glutamate (R00734, EC 2.6.1.1, 2.6.1.9). Catalysed by aspartate aminotransferase: DK419_27860; histidinol-phosphate aminotransferase: DK419_22205.
  L-Tyrosine <=> Tyramine. L-Tyrosine <=> Tyramine + CO2 (R00736, EC 4.1.1.28). Catalysed by aromatic-L-amino-acid/L-tryptophan decarboxylase: DK419_02940.
  Tyramine <=> Dopamine. Tyramine + Oxygen + NADH + H+ <=> Dopamine + NAD+ + H2O (R02383, EC 1.14.18.1). Catalysed by tyrosinase: DK419_00340.
  Geranylgeranyl diphosphate <=> Phytyl diphosphate. Geranylgeranyl diphosphate + 3 H+ + 3 NADPH <=> Phytyl diphosphate + 3 NADP+ (R02063, EC 1.3.1.83). Catalysed by geranylgeranyl diphosphate/geranylgeranyl-bacteriochlorophyllide a reductase: DK419_04980.
  all-trans-Neurosporene <=> Chloroxanthin. all-trans-Neurosporene + H2O <=> Chloroxanthin (R07532, EC 4.2.1.131). Catalysed by carotenoid 1,2-hydratase: DK419_04890.
  Chloroxanthin <=> 3,4-Dihydrospheroidene. Chloroxanthin + S-Adenosyl-L-methionine <=> 3,4-Dihydrospheroidene + S-Adenosyl-L-homocysteine (R07533, EC 2.1.1.210). Catalysed by demethylspheroidene O-methyltransferase: DK419_04910.
  Chloroxanthin <=> Demethylspheroidene (R07534, EC 1.3.99.27). Catalysed by 1-hydroxycarotenoid 3,4-desaturase: DK419_04895.
  Demethylspheroidene <=> Spheroidene. Demethylspheroidene + S-Adenosyl-L-methionine <=> Spheroidene + S-Adenosyl-L-homocysteine (R07535, EC 2.1.1.210). Catalysed by demethylspheroidene O-methyltransferase: DK419_04910.
  Spheroidene <=> Hydroxyspheroidene. Spheroidene + H2O <=> Hydroxyspheroidene (R07536, EC 4.2.1.131). Catalysed by carotenoid 1,2-hydratase: DK419_04890.
  Spheroidenone <=> Hydroxyspheroidenone. Spheroidenone + H2O <=> Hydroxyspheroidenone (R07539, EC 4.2.1.131). Catalysed by carotenoid 1,2-hydratase: DK419_04890.
  Dimethylallyl diphosphate <=> tRNA containing 6-isopentenyladenosine. Dimethylallyl diphosphate + tRNA adenine <=> Diphosphate + tRNA containing 6-isopentenyladenosine (R01122, EC 2.5.1.75). Catalysed by tRNA dimethylallyltransferase: DK419_06345.
  Dimethylallyl diphosphate <=> 1-Hydroxy-2-methyl-2-butenyl 4-diphosphate. Dimethylallyl diphosphate + 2 Oxidized ferredoxin + H2O <=> 1-Hydroxy-2-methyl-2-butenyl 4-diphosphate + 2 Reduced ferredoxin + 2 H+ (R08210, EC 1.17.7.4). Catalysed by 4-hydroxy-3-methylbut-2-en-1-yl diphosphate reductase: DK419_09325, DK419_27220.
  Menaquinone <=> Menaquinol. Menaquinone + H+ + NADH <=> Menaquinol + NAD+ (R02964, EC 1.6.5.2). Catalysed by NAD(P)H dehydrogenase (quinone): DK419_13695.
  Phenazine-1-carboxylate <=> 1-Hydroxyphenazine. Phenazine-1-carboxylate + NADH + Oxygen + H+ <=> 1-Hydroxyphenazine + NAD+ + CO2 + H2O (R11578, EC 1.14.13.218). Catalysed by 5-methylphenazine-1-carboxylate 1-monooxygenase: DK419_08600.
  Phylloquinol <=> Phylloquinone. Phylloquinone + NADH + H+ <=> Phylloquinol + NAD+ (R03816, EC 1.6.5.2). Catalysed by NAD(P)H dehydrogenase (quinone): DK419_13695.
  2-Oxoglutarate <=> Succinyl-CoA. 2-Oxoglutarate + CoA + NAD+ <=> Succinyl-CoA + CO2 + NADH + H+ (R08549, EC 1.2.1.105). Catalysed by 2-oxoglutarate dehydrogenase E1 component: sucA (DK419_08455); dihydrolipoyl dehydrogenase: lpdA, DK419_07880, DK419_08440; 2-oxoglutarate dehydrogenase E2 component (dihydrolipoamide succinyltransferase): DK419_08450.
  L-Glutamate <=> 2-Oxoglutarate. 2 L-Glutamate + NADP+ <=> L-Glutamine + 2-Oxoglutarate + NADPH + H+ (R00114, EC 1.4.1.13). Catalysed by glutamate synthase (NADPH) large chain: DK419_05330; glutamate synthase (NADPH) small chain: gltD (DK419_05340).
  L-Glutamate <=> L-Glutamyl 5-phosphate. ATP + L-Glutamate <=> ADP + L-Glutamyl 5-phosphate (R00239, EC 2.7.2.11). Catalysed by glutamate 5-kinase: DK419_18530.
  L-Glutamate <=> N-Acetyl-L-glutamate. Acetyl-CoA + L-Glutamate <=> CoA + N-Acetyl-L-glutamate (R00259, EC 2.3.1.1). Catalysed by glutamate N-acetyltransferase / amino-acid N-acetyltransferase: DK419_06865.
  N-Acetyl-L-glutamate <=> N-Acetyl-L-glutamate 5-phosphate. ATP + N-Acetyl-L-glutamate <=> ADP + N-Acetyl-L-glutamate 5-phosphate (R02649, EC 2.7.2.8). Catalysed by acetylglutamate kinase: argB (DK419_17920).
  Uroporphyrinogen I <=> Coproporphyrinogen I. Uroporphyrinogen I <=> Coproporphyrinogen I + 4 CO2 (R04972, EC 4.1.1.37). Catalysed by uroporphyrinogen decarboxylase: DK419_20510.
  Protoporphyrin <=> Magnesium protoporphyrin. ATP + Protoporphyrin + Magnesium cation + H2O <=> ADP + Orthophosphate + Magnesium protoporphyrin + 2 H+ (R03877, EC 6.6.1.1). Catalysed by magnesium chelatase subunit H: DK419_05020; magnesium chelatase subunit D: bchD (DK419_05080); magnesium chelatase subunit I: bchI (DK419_05075).
  Magnesium protoporphyrin <=> Magnesium protoporphyrin monomethyl ester. S-Adenosyl-L-methionine + Magnesium protoporphyrin <=> S-Adenosyl-L-homocysteine + Magnesium protoporphyrin monomethyl ester (R04237, EC 2.1.1.11). Catalysed by magnesium-protoporphyrin O-methyltransferase: DK419_05030.
  Magnesium protoporphyrin monomethyl ester <=> 13(1)-Hydroxy-magnesium-protoporphyrin IX 13-monomethyl ester. Magnesium protoporphyrin monomethyl ester + NADPH + H+ + Oxygen <=> 13(1)-Hydroxy-magnesium-protoporphyrin IX 13-monomethyl ester + NADP+ + H2O (R06265, EC 1.14.13.81). Catalysed by magnesium-protoporphyrin IX monomethyl ester (oxidative) cyclase: acsF (DK419_05060).
  13(1)-Hydroxy-magnesium-protoporphyrin IX 13-monomethyl ester <=> 13(1)-Oxo-magnesium-protoporphyrin IX 13-monomethyl ester. 13(1)-Hydroxy-magnesium-protoporphyrin IX 13-monomethyl ester + NADPH + H+ + Oxygen <=> 13(1)-Oxo-magnesium-protoporphyrin IX 13-monomethyl ester + NADP+ + 2 H2O (R06266, EC 1.14.13.81). Catalysed by magnesium-protoporphyrin IX monomethyl ester (oxidative) cyclase: acsF.
  13(1)-Oxo-magnesium-protoporphyrin IX 13-monomethyl ester <=> Divinylprotochlorophyllide. 13(1)-Oxo-magnesium-protoporphyrin IX 13-monomethyl ester + NADPH + H+ + Oxygen <=> Divinylprotochlorophyllide + NADP+ + 2 H2O (R06267, EC 1.14.13.81). Catalysed by magnesium-protoporphyrin IX monomethyl ester (oxidative) cyclase: acsF.
  13(1)-Oxo-magnesium-protoporphyrin IX 13-monomethyl ester <=> Divinylprotochlorophyllide. 13(1)-Oxo-magnesium-protoporphyrin IX 13-monomethyl ester + S-Adenosyl-L-methionine <=> Divinylprotochlorophyllide + 5'-Deoxyadenosine + L-Methionine (R06270, EC 1.21.98.3). Catalysed by anaerobic magnesium-protoporphyrin IX monomethyl ester cyclase: bchE (DK419_25310).
  13(1)-Hydroxy-magnesium-protoporphyrin IX 13-monomethyl ester <=> 13(1)-Oxo-magnesium-protoporphyrin IX 13-monomethyl ester. 13(1)-Hydroxy-magnesium-protoporphyrin IX 13-monomethyl ester + S-Adenosyl-L-methionine <=> 13(1)-Oxo-magnesium-protoporphyrin IX 13-monomethyl ester + 5'-Deoxyadenosine + L-Methionine (R06269, EC 1.21.98.3). Catalysed by anaerobic magnesium-protoporphyrin IX monomethyl ester cyclase: bchE.
  Magnesium protoporphyrin monomethyl ester <=> 13(1)-Hydroxy-magnesium-protoporphyrin IX 13-monomethyl ester. Magnesium protoporphyrin monomethyl ester + S-Adenosyl-L-methionine + H2O <=> 13(1)-Hydroxy-magnesium-protoporphyrin IX 13-monomethyl ester + 5'-Deoxyadenosine + L-Methionine (R06268, EC 1.21.98.3). Catalysed by anaerobic magnesium-protoporphyrin IX monomethyl ester cyclase: bchE.
  Heme <=> Heme O. Heme + H2O + trans,trans-Farnesyl diphosphate <=> Heme O + Diphosphate (R07411, EC 2.5.1.141). Catalysed by heme o synthase: DK419_00845.
  Heme O <=> Heme A. Heme O + H2O + 2 Acceptor <=> Heme A + 2 Reduced acceptor (R07412, EC 1.17.99.9). Catalysed by heme a synthase: DK419_12115.
  Heme <=> Biliverdin-IX-delta. Heme + 3 Reduced acceptor + 3 Oxygen <=> Biliverdin-IX-delta + CO + Fe2+ + 3 Acceptor + 3 H2O (R11816, EC 1.14.99.58). Catalysed by heme oxygenase (biliverdin-IX-beta and delta-forming): DK419_28335.
  3-Phospho-D-glycerate <=> 3-Phospho-D-glyceroyl phosphate. ATP + 3-Phospho-D-glycerate <=> ADP + 3-Phospho-D-glyceroyl phosphate (R01512, EC 2.7.2.3). Catalysed by phosphoglycerate kinase: pgk (DK419_10575).
  3-Phospho-D-glycerate <=> 3-Phosphonooxypyruvate. 3-Phospho-D-glycerate + NAD+ <=> 3-Phosphonooxypyruvate + NADH + H+ (R01513, EC 1.1.1.95). Catalysed by D-3-phosphoglycerate dehydrogenase / 2-oxoglutarate reductase: DK419_07100, DK419_19185.
  L-Serine <=> Pyruvate. L-Serine <=> Pyruvate + Ammonia (R00220, EC 4.3.1.17, 4.3.1.19). Catalysed by L-serine dehydratase: DK419_22075; threonine dehydratase: DK419_10355, ilvA (DK419_11720).
  L-Serine <=> O-Phospho-L-serine. O-Phospho-L-serine + H2O <=> L-Serine + Orthophosphate (R00582, EC 3.1.3.3). Catalysed by phosphoserine phosphatase: serB (DK419_06340).
  O-Phospho-L-serine <=> 3-Phosphonooxypyruvate. O-Phospho-L-serine + 2-Oxoglutarate <=> 3-Phosphonooxypyruvate + L-Glutamate (R04173, EC 2.6.1.52). Catalysed by phosphoserine aminotransferase: DK419_07095.
  L-Cystathionine <=> L-Homocysteine. L-Cystathionine + H2O <=> L-Homocysteine + Ammonia + Pyruvate (R01286, EC 4.4.1.13). Catalysed by cysteine-S-conjugate beta-lyase: DK419_02085, metC (DK419_26340).
  L-Homocysteine <=> L-Methionine. 5-Methyltetrahydrofolate + L-Homocysteine <=> Tetrahydrofolate + L-Methionine (R00946, EC 2.1.1.13). Catalysed by 5-methyltetrahydrofolate--homocysteine methyltransferase: DK419_01780.
  2-(2'-Methylthio)ethylmalic acid <=> 3-(2'-Methylthio)ethylmalic acid (R08620, EC 4.2.1.170). Catalysed by 3-isopropylmalate/(R)-2-methylmalate dehydratase large subunit: leuC, DK419_06610.
  2-Oxo-5-methylthiopentanoic acid <=> Homomethionine. 2-Oxo-5-methylthiopentanoic acid + L-Amino acid <=> Homomethionine + 2-Oxo acid (R08622, EC 2.6.1.-). Catalysed by branched-chain amino acid aminotransferase: DK419_03975, DK419_21250, DK419_26790.
  D-Glycerate <=> 2-Phospho-D-glycerate. D-Glycerate + ATP <=> 2-Phospho-D-glycerate + ADP (R08572, EC 2.7.1.165). Catalysed by glycerate 2-kinase: DK419_15635, DK419_25205.
  2-Phospho-D-glycerate <=> Phosphoenolpyruvate. 2-Phospho-D-glycerate <=> Phosphoenolpyruvate + H2O (R00658, EC 4.2.1.11). Catalysed by enolase 1/2/3: DK419_25440.
  2-Phospho-D-glycerate <=> 3-Phospho-D-glycerate (R01518, EC 5.4.2.11). Catalysed by 2,3-bisphosphoglycerate-dependent phosphoglycerate mutase: DK419_22775; 2,3-bisphosphoglycerate-dependent phosphoglycerate mutase: DK419_23885.
  Ammonia <=> L-Glutamine. L-Glutamine + H2O <=> L-Glutamate + Ammonia (R00256, EC 3.5.1.2, 3.5.1.38, 6.3.5.5). Catalysed by glutaminase: DK419_03955; carbamoyl-phosphate synthase large subunit: DK419_02145; carbamoyl-phosphate synthase small subunit: DK419_23080; glutamin-(asparagin-)ase: DK419_23660.
  L-Proline <=> (S)-1-Pyrroline-5-carboxylate. L-Proline + NAD+ <=> (S)-1-Pyrroline-5-carboxylate + NADH + H+ (R01248, EC 1.5.1.2). Catalysed by pyrroline-5-carboxylate reductase: DK419_21740.
  L-Proline <=> (S)-1-Pyrroline-5-carboxylate. L-Proline + NADP+ <=> (S)-1-Pyrroline-5-carboxylate + NADPH + H+ (R01251, EC 1.5.1.2). Catalysed by pyrroline-5-carboxylate reductase: DK419_21740.
  L-Proline <=> (S)-1-Pyrroline-5-carboxylate. L-Proline + Quinone <=> (S)-1-Pyrroline-5-carboxylate + Hydroquinone (R01253, EC 1.5.5.2). Catalysed by RHH-type transcriptional regulator, proline utilization regulon repressor / proline dehydrogenase / delta 1-pyrroline-5-carboxylate dehydrogenase: DK419_05855.
  ATP + Glycerol <=> ADP + sn-Glycerol 3-phosphate (R00847, EC 2.7.1.30). Catalysed by glycerol kinase: glpK (DK419_03160).
  ATP + Glycerone <=> ADP + Glycerone phosphate (R01011, EC 2.7.1.29). Catalysed by glycerone kinase: DK419_20400.
  Links D-Glyceraldehyde and D-Glycerate. D-Glyceraldehyde + NAD+ + H2O <=> D-Glycerate + NADH + H+ (R01752, EC 1.2.1.3). Catalysed by aldehyde dehydrogenase (NAD+): DK419_03720, DK419_03795, DK419_23765.
  CDP-diacylglycerol <=> Phosphatidylserine. CDP-diacylglycerol + L-Serine <=> CMP + Phosphatidylserine (R01800, EC 2.7.8.8). Catalysed by CDP-diacylglycerol---serine O-phosphatidyltransferase: pssA (DK419_08305).
  Phosphatidylserine <=> Phosphatidylethanolamine. Phosphatidylserine <=> Phosphatidylethanolamine + CO2 (R02055, EC 4.1.1.65). Catalysed by phosphatidylserine decarboxylase: DK419_08300.
  Phosphatidate <=> CDP-diacylglycerol. CTP + Phosphatidate <=> Diphosphate + CDP-diacylglycerol (R01799, EC 2.7.7.41). Catalysed by phosphatidate cytidylyltransferase: DK419_22535.
  Phosphatidate <=> 1-Acyl-sn-glycerol 3-phosphate. Phosphatidate + CoA <=> 1-Acyl-sn-glycerol 3-phosphate + Acyl-CoA (R02241, EC 2.3.1.51). Catalysed by 1-acyl-sn-glycerol-3-phosphate acyltransferase: DK419_05785.
  Phosphatidylethanolamine <=> Phosphatidyl-N-methylethanolamine. S-Adenosyl-L-methionine + Phosphatidylethanolamine <=> S-Adenosyl-L-homocysteine + Phosphatidyl-N-methylethanolamine (R02056, EC 2.1.1.17). Catalysed by phosphatidylethanolamine/phosphatidyl-N-methylethanolamine N-methyltransferase: DK419_14205, DK419_14810.
  Phosphatidyl-N-methylethanolamine <=> Phosphatidyl-N-dimethylethanolamine. S-Adenosyl-L-methionine + Phosphatidyl-N-methylethanolamine <=> S-Adenosyl-L-homocysteine + Phosphatidyl-N-dimethylethanolamine (R03424, EC 2.1.1.71). Catalysed by phosphatidylethanolamine/phosphatidyl-N-methylethanolamine N-methyltransferase: DK419_14205, DK419_14810.
  Phosphatidyl-N-dimethylethanolamine <=> Phosphatidylcholine. S-Adenosyl-L-methionine + Phosphatidyl-N-dimethylethanolamine <=> S-Adenosyl-L-homocysteine + Phosphatidylcholine (R01320, EC 2.1.1.71). Catalysed by phosphatidylethanolamine/phosphatidyl-N-methylethanolamine N-methyltransferase: DK419_14205, DK419_14810.
  ADP <=> ATP. ATP + NDP <=> ADP + Nucleoside triphosphate (R00331, EC 2.7.4.6). Catalysed by nucleoside-diphosphate kinase: DK419_24135.
  L-Glutamate 5-semialdehyde <=> L-Glutamyl 5-phosphate. L-Glutamate 5-semialdehyde + Orthophosphate + NADP+ <=> L-Glutamyl 5-phosphate + NADPH + H+ (R03313, EC 1.2.1.41). Catalysed by glutamate-5-semialdehyde dehydrogenase: DK419_28305.
  N-Acetyl-L-glutamate 5-semialdehyde <=> N-Acetyl-L-glutamate 5-phosphate. N-Acetyl-L-glutamate 5-semialdehyde + Orthophosphate + NADP+ <=> N-Acetyl-L-glutamate 5-phosphate + NADPH + H+ (R03443, EC 1.2.1.38). Catalysed by N-acetyl-gamma-glutamyl-phosphate reductase: DK419_07570.
  L-Ornithine <=> Putrescine. L-Ornithine <=> Putrescine + CO2 (R00670, EC 4.1.1.17). Catalysed by ornithine decarboxylase: DK419_01920, DK419_07610.
